Vitamin B6 metabolism in Atopobium minutum 10063974
Subsystem of AGORA 1.03 Atopobium minutum 10063974, a genome-scale metabolic model of Atopobium minutum 10063974. It holds 5 reactions and 5 genes.

1. 4-Hydroxy-L-threonine synthase (4HTHRS), EC 4.2.3, 4.2.3.1
   H2O + O-Phospho-4-hydroxy-L-threonine → 4-Hydroxy-L-threonine + phosphate  (cytosol)
   Genes: g.32451.CDS.109

2. Erythrose 4-phosphate dehydrogenase (E4PD), EC 1.2.1.72
   D-Erythrose 4-phosphate + H2O + NAD+ ⇌ 4-Phospho-D-erythronate + 2 H+ + NADH  (cytosol)
   Genes: 997872.3.peg.1145

3. Pyridoxamine Kinase (PYDAMK), EC 2.7.1.35
   ATP + Pyridoxamine → ADP + H+ + Pyridoxamine 5-phosphate  (cytosol)
   Genes: g.32451.CDS.951 or g.32451.CDS.741

4. Pyridoxal Kinase (PYDXK), EC 2.7.1.35
   ATP + Pyridoxal → ADP + H+ + Pyridoxal 5-phosphate  (cytosol)
   Genes: 997872.3.peg.278

5. Pyridoxine Kinase (PYDXNK), EC 2.7.1.35
   ATP + Pyridoxine → ADP + H+ + Pyridoxine 5-phosphate  (cytosol)
   Genes: g.32451.CDS.951 or g.32451.CDS.741

Genes: g.32451.CDS.109, 997872.3.peg.1145, g.32451.CDS.951, g.32451.CDS.741, 997872.3.peg.278